Lysine degradation in Flavobacterium psychrophilum (strain JIP02/86 / ATCC 49511)
Subsystem of Path2Models BMID000000141616, a genome-scale metabolic model of Flavobacterium psychrophilum (strain JIP02/86 / ATCC 49511). It holds 7 reactions and 12 genes.
The model assigns no subsystems; reactions are grouped by the KEGG pathway of their KEGG reaction, so a group may be only a fragment of its pathway. Arrows are two-way because the pipeline did not curate directions.

- CoA + acetoacetyl-CoA(4-) <=> 2 acetyl-CoA(4-) in the intracellular. Acetyl-CoA:acetyl-CoA C-acetyltransferase (EC 2.3.1.16, 2.3.1.9), encoded by FP0770 or FP1586.
- 2 H(+) + 2-oxoadipate(2-) + Enzyme N6-(lipoyl)lysine <=> CO(2) + [Dihydrolipoyllysine-residue succinyltransferase] S-glutaryldihydrolipoyllysine in the intracellular. 2-Oxoadipate:lipoamde 2-oxidoreductase(decarboxylating and acceptor-succinylating) (EC 1.2.4.2), encoded by FP2408.
- dihydrolipoylprotein + glutaryl-CoA(5-) <=> CoA + [Dihydrolipoyllysine-residue succinyltransferase] S-glutaryldihydrolipoyllysine in the intracellular. Glutaryl-CoA:dihydrolipoamide S-succinyltransferase (EC 2.3.1.61), encoded by FP0590 or FP2409.
- CO(2) + crotonoyl-CoA(4-) + a reduced electron-transfer flavoprotein <=> Electron-transferring flavoprotein + glutaryl-CoA(5-) in the intracellular. Glutaryl-CoA:(acceptor) 2,3-oxidoreductase (decarboxylating) (EC 1.3.8.6, 1.3.99.7), encoded by FP0347.
- H2O + crotonoyl-CoA(4-) <=> (S)-3-hydroxybutanoyl-CoA(4-) in the intracellular. (S)-3-Hydroxybutanoyl-CoA hydro-lyase (EC 4.2.1.-, 4.2.1.116, 4.2.1.17, 4.2.1.55), encoded by FP0049.
- H(+) + NADH(2-) + acetoacetyl-CoA(4-) <=> (S)-3-hydroxybutanoyl-CoA(4-) + NAD(+) in the intracellular. (S)-3-Hydroxybutanoyl-CoA:NAD+ oxidoreductase (EC 1.1.1.157, 1.1.1.211, 1.1.1.35), encoded by FP1723 or FP0997 or FP1911.
- H2O + NAD(+) + 4-trimethylammoniobutanal <=> 2 H(+) + NADH(2-) + 4-(trimethylammonio)butanoate in the intracellular. 4-Trimethylammoniobutanal:NAD+ 1-oxidoreductase (EC 1.2.1.3, 1.2.1.47), encoded by FP0888 or FP2325.